Porphyrin and chlorophyll metabolism in Saccharomyces cerevisiae S288C
Subsystem of The Consensus Genome-Scale Metabolic Model of Yeast (hongzhonglu/digital_cell_course), a genome-scale metabolic model of Saccharomyces cerevisiae S288C. It holds 13 reactions and 22 genes.

1. 5-aminolevulinate synthase, EC 2.3.1.37
   H+ + L-glycine + succinyl-CoA -> 5-aminolevulinate + CO2 + CoA  (mitochondrion)
   Genes: HEM1

2. porphobilinogen synthase, EC 4.2.1.24
   2 5-aminolevulinate -> H+ + 2 H2O + porphobilinogen  (cytoplasm)
   Genes: HEM2

3. hydroxymethylbilane synthase, EC 2.5.1.61
   H2O + 4 porphobilinogen -> 4 ammonium + preuroporphyrinogen  (cytoplasm)
   Genes: HEM3

4. uroporphyrinogen-III synthase, EC 4.2.1.75
   preuroporphyrinogen -> H2O + uroporphyrinogen III  (cytoplasm)
   Genes: HEM4

5. uroporphyrinogen decarboxylase (uroporphyrinogen III), EC 4.1.1.37
   4 H+ + uroporphyrinogen III -> 4 CO2 + coproporphyrinogen III  (cytoplasm)
   Genes: HEM12

6. coproporphyrinogen oxidase (O2 required), EC 1.3.3.3
   coproporphyrinogen III + 2 H+ + oxygen -> 2 CO2 + 2 H2O + protoporphyrinogen  (cytoplasm)
   Genes: HEM13

7. protoporphyrinogen oxidase, EC 1.3.3.4
   3 oxygen + 2 protoporphyrinogen -> 6 H2O + 2 protoporphyrin  (mitochondrion)
   Genes: HEM14

8. ferrochelatase, EC 4.99.1.1
   iron(2+) + protoporphyrin -> ferroheme b + 2 H+  (mitochondrion)
   Genes: HEM15

9. Heme O synthase, EC 2.5.1.-
   farnesyl diphosphate + ferroheme b + H2O -> diphosphate + heme o  (mitochondrion)
   Genes: COX10
   Evidence: PMID 11788607

10. heme O monooxygenase, EC 1.18.1.6
   heme o + NADH + oxygen -> H2O + heme a + NAD  (mitochondrion)
   Genes: COX15 or (ARH1 and YAH1)
   Evidence: PMID 11788607

11. Cytochrome c apocytochrome-c-lyase, EC 4.4.1.17, 4.4.1.-
   Cytochrome c <-> ferroheme b + Apocytochrome c  (mitochondrion)
   Genes: CYC3 or CYT2
   Note: added after new annotation (PR #142) | MetaNetX ID curated (PR #220)

12. Fe(II):NADP+ oxidoreductase, EC 1.16.1.7
   NADPH [cytoplasm] + 2 iron(3+) [extracellular] <-> H+ [cytoplasm] + 2 iron(2+) [cytoplasm] + NADP(+) [cytoplasm]
   Genes: FRE8 or FRE2 or FRE1 or FRE4 or FRE7 or FRE3 or FRE5
   Note: added after new annotation (PR #142)

13. Fe(II):NADP+ oxidoreductase, EC 1.16.1.7
   NADPH [cytoplasm] + 2 iron(3+) [vacuole] <-> H+ [cytoplasm] + 2 iron(2+) [cytoplasm] + NADP(+) [cytoplasm]
   Genes: FRE6
   Note: added after new annotation (PR #142)